Lipopolysaccharide biosynthesis in Escherichia coli KTE67
Subsystem of AGORA2 Escherichia coli KTE67, a genome-scale metabolic model of Escherichia coli KTE67, version 2.01. It holds 31 reactions and 35 genes.

1. Glucosyltransferase IV, reversible (GLCTR4r), EC 2.4.1.-
   phosphate + Sucrose <=> D-Fructose + D-Glucose 1-phosphate  (cytosol)
   Genes: WP_001441953.1

2. 3-deoxy-D-manno-octulosonic-acid 8-phosphate synthease, reversible (KDOPSr), EC 2.5.1.55
   D-Arabinose 5-phosphate + H2O + Phosphoenolpyruvate <=> 3-Deoxy-D-manno-octulosonate 8-phosphate + phosphate  (cytosol)
   Genes: A1U7_RS12375

3. 3-deoxy-manno-octulosonate-8-phosphatase (KDOPP), EC 3.1.3.45
   H2O + 3-Deoxy-D-manno-octulosonate 8-phosphate => 3-Deoxy-D-manno-2-octulosonate + phosphate  (cytosol)
   Genes: A1U7_RS02035

4. 3-deoxy-manno-octulosonate cytidylyltransferase (KDOCT2), EC 2.7.7.38
   CTP + 3-Deoxy-D-manno-2-octulosonate => CMP-3-deoxy-D-manno-octulosonate + Diphosphate  (cytosol)
   Genes: (WP_000030759.1 or A1U7_RS14285 or WP_000011621.1 or A1U7_RS03325) or (A1U7_RS17655 or WP_000922440.1 or A1U7_RS11660)

5. 3-deoxy-D-manno-octulosonic acid transferase (CDOSKT), EC 2.4.99.13
   CMP-3-deoxy-D-manno-octulosonate + KDO-lipid IV(A) <=> CMP + H+ + KDO(2)-lipid IV(A)  (cytosol)

6. Endotoxin Synthesis (lauroyl transferase) (EDTXS1), EC 2.3.1.-
   Dodecanoyl-ACP (n-C12:0ACP) + KDO(2)-lipid IV(A) => acyl carrier protein + KDO(2)-lipid IV(A) with laurate  (cytosol)
   Genes: A1U7_RS13465 or WP_001295958.1 or A1U7_RS09705 or A1U7_RS06695

7. Endotoxin Synthesis (myristoyl transferase) (EDTXS2), EC 2.3.1.-
   KDO(2)-lipid IV(A) with laurate + Myristoyl-ACP (n-C14:0ACP) => acyl carrier protein + KDO(2)-lipid (A)  (cytosol)
   Genes: WP_001304294.1

8. heptosyltransferase I (LPS core synthesis) (HEPT1), EC 2.4.1.-
   ADP-L-glycero-D-manno-heptose + KDO(2)-lipid (A) => ADP + H+ + heptosyl-kdo2-lipidA  (cytosol)
   Genes: A1U7_RS22600

9. heptosyltransferase II (LPS core synthesis) (HEPT2), EC 2.4.1.-
   ADP-L-glycero-D-manno-heptose + heptosyl-kdo2-lipidA => ADP + H+ + heptosyl-heptosyl-kdo2-lipidA  (cytosol)
   Genes: A1U7_RS22605

10. LPS heptose kinase I (LPS core synthesis) (HEPK1), EC 2.7.1.166
   ATP + heptosyl-heptosyl-kdo2-lipidA => ADP + H+ + phospho-heptosyl-heptosyl-kdo2-lipidA  (cytosol)
   Genes: A1U7_RS22565

11. heptosyltransferase III (LPS core synthesis) (HEPT3), EC 2.4.1.-
   ADP-L-glycero-D-manno-heptose + phospho-heptosyl-heptosyl-kdo2-lipidA => ADP + H+ + heptosyl-phospho-heptosyl-heptosyl-kdo2-lipidA  (cytosol)
   Genes: A1U7_RS22555

12. LPS heptose kinase II (LPS core synthesis) (HEPK2), EC 2.7.1.167
   ATP + heptosyl-phospho-heptosyl-heptosyl-kdo2-lipidA => ADP + H+ + phospho-heptosyl-phospho-heptosyl-heptosyl-kdo2-lipidA  (cytosol)
   Genes: A1U7_RS22580

13. 3-deoxy-D-manno-octulosonic acid transferase III (LPS core biosynthesis) (MOAT3C), EC 2.4.99.12
   CMP-3-deoxy-D-manno-octulosonate + phospho-heptosyl-phospho-heptosyl-heptosyl-kdo2-lipidA => CMP + H+ + kdo-phospho-heptosyl-phospho-heptosyl-heptosyl-kdo2-lipidA  (cytosol)

14. rhamnosyltransferase I (LPS core biosynthesis) (RHAT1), EC 2.4.1.-
   dTDP-L-rhamnose + kdo-phospho-heptosyl-phospho-heptosyl-heptosyl-kdo2-lipidA => dTDP + H+ + inner core oligosaccharide lipid A (E coli)  (cytosol)

15. glucosyltransferase I (LPS core synthesis) (GLCTR1), EC 2.4.1.-
   inner core oligosaccharide lipid A (E coli) + UDPglucose => glucosyl-inner core oligosaccharide lipid A + H+ + UDP  (cytosol)
   Genes: A1U7_RS22560

16. galactosyltransferase I (LPS core synthesis) (GALT1), EC 2.4.1.-
   glucosyl-inner core oligosaccharide lipid A + UDPglucose => galactosyl-glucosyl-inner core oligosaccharide lipid A + H+ + UDP  (cytosol)

17. glucosyltransferase II (LPS core synthesis) (GLCTR2), EC 2.4.1.-
   galactosyl-glucosyl-inner core oligosaccharide lipid A + UDPglucose => glucosyl-galactosyl-glucosyl-inner core oligosaccharide lipid A + H+ + UDP  (cytosol)

18. glucosyltransferase III (LPS core synthesis) (GLCTR3), EC 2.4.1.-
   glucosyl-galactosyl-glucosyl-inner core oligosaccharide lipid A + UDPglucose => glucosyl-glucosyl-galactosyl-glucosyl-inner core oligosaccharide lipid A + H+ + UDP  (cytosol)
   Genes: A1U7_RS22585

19. heptosyltransferase IV (LPS core synthesis) (HEPT4), EC 2.4.1.56
   ADP-L-glycero-D-manno-heptose + glucosyl-glucosyl-galactosyl-glucosyl-inner core oligosaccharide lipid A => ADP + core oligosaccharide lipid A + H+  (cytosol)

20. 3-deoxy-D-manno-octulosonic acid transferase (MOAT), EC 2.4.99.12
   CMP-3-deoxy-D-manno-octulosonate + 2,3,23-Tetrakis(beta-hydroxymyristoyl)-D-glucosaminyl-1,6-beta-D-glucosamine 1,4-bisphosphate => CMP + H+ + KDO-lipid IV(A)  (cytosol)

21. sedoheptulose 7-phosphate isomerase (reversible) (S7PIr), EC 5.3.1.-
   Sedoheptulose 7-phosphate <=> D-Glycero-D-manno-heptose 7-phosphate  (cytosol)

22. D-glycero-D-manno-heptose 7-phosphate kinase (GMHEPK), EC 2.7.1.167, 2.7.7.70
   ATP + D-Glycero-D-manno-heptose 7-phosphate => ADP + D-Glycero-D-manno-heptose 1,7-bisphosphate + H+  (cytosol)

23. D-glycero-D-manno-heptose 1,7-bisphosphate phosphatase (GMHEPPA), EC 3.1.3.82, 3.1.3.83
   D-Glycero-D-manno-heptose 1,7-bisphosphate + H2O => D-Glycero-D-manno-heptose 1-phosphate + phosphate  (cytosol)
   Genes: A1U7_RS17515 or WP_001298457.1

24. D-glycero-D-manno-hepose 1-phosphate adenyltransferase (GMHEPAT), EC 2.7.1.167, 2.7.7.70
   ATP + D-Glycero-D-manno-heptose 1-phosphate + H+ => ADP-D-glycero-D-manno-heptose + Diphosphate  (cytosol)

25. ADP-D-glycero-D-manno-heptose epimerase (AGMHE), EC 5.1.3.20
   ADP-D-glycero-D-manno-heptose => ADP-L-glycero-D-manno-heptose  (cytosol)
   Genes: A1U7_RS22610 or WP_001304537.1

26. dTDP-4-dehydrorhamnose reductase, reversible (TDPDRRr), EC 1.1.1.133
   dTDP-4-dehydro-6-deoxy-L-mannose(2-) + H+ + NADPH <=> dTDP-L-rhamnose + NADP+  (cytosol)
   Genes: A1U7_RS08495 or A1U7_RS08495

27. UDP-3-O-acetylglucosamine deacetylase (UHGADA), EC 3.5.1.108
   H2O + UDP-3-O-(3-hydroxytetradecanoyl)-N-acetylglucosamine => Acetate + UDP-3-O-(3-hydroxytetradecanoyl)-D-glucosamine  (cytosol)
   Genes: A1U7_RS18065 or WP_000595482.1

28. UDP-3-O-(3-hydroxymyristoyl)glucosamine acyltransferase (U23GAAT), EC 2.3.1.191
   (R)-3-Hydroxytetradecanoyl-[acyl-carrier protein] + UDP-3-O-(3-hydroxytetradecanoyl)-D-glucosamine => acyl carrier protein + H+ + UDP-2,3-bis(3-hydroxytetradecanoyl)glucosamine  (cytosol)
   Genes: A1U7_RS17635

29. Lipid A disaccaride synthase (LPADSS), EC 2.4.1.182
   2,3-Bis(3-hydroxytetradecanoyl)-beta-D-glucosaminyl 1-phosphate + UDP-2,3-bis(3-hydroxytetradecanoyl)glucosamine => H+ + Lipid A Disaccharide + UDP  (cytosol)
   Genes: WP_000139678.1 or A1U7_RS17620

30. Tetraacyldisaccharide 4kinase (TDSK), EC 2.7.1.130
   ATP + Lipid A Disaccharide => ADP + H+ + 2,3,23-Tetrakis(beta-hydroxymyristoyl)-D-glucosaminyl-1,6-beta-D-glucosamine 1,4-bisphosphate  (cytosol)
   Genes: A1U7_RS14300 or WP_000570571.1

31. UDP-sugar hydrolase (USHD), EC 3.6.1.45
   H2O + UDP-2,3-bis(3-hydroxytetradecanoyl)glucosamine => 2 H+ + 2,3-Bis(3-hydroxytetradecanoyl)-beta-D-glucosaminyl 1-phosphate + UMP  (cytosol)
   Genes: A1U7_RS15920

Genes: A1U7_RS22610, WP_001304537.1, A1U7_RS13465, WP_001295958.1, A1U7_RS09705, A1U7_RS06695, WP_001304294.1, A1U7_RS22560, A1U7_RS22585, WP_001441953.1, A1U7_RS17515, WP_001298457.1, A1U7_RS22565, A1U7_RS22580, A1U7_RS22600, A1U7_RS22605, A1U7_RS22555, WP_000030759.1, A1U7_RS14285, WP_000011621.1, A1U7_RS03325, A1U7_RS17655, WP_000922440.1, A1U7_RS11660, A1U7_RS02035, A1U7_RS12375, WP_000139678.1, A1U7_RS17620, A1U7_RS08495, A1U7_RS14300, WP_000570571.1, A1U7_RS17635, A1U7_RS18065, WP_000595482.1, A1U7_RS15920